Gut microbiome atlas model msp_0196: Primary bile acid biosynthesis
Organism: Alistipes shahii (metagenomic species pangenome msp_0196)
4 reactions.
The model file names no subsystems; reactions are grouped by the subsystem or pathway that their identifiers have in BiGG, VMH, KEGG or MetaCyc, so a group may be only a fragment of its pathway.

- H2O + Taurocholate <-> Taurine + Cholate in the cytosol. Taurocholate amidohydrolase (EC 3.5.1.24), no gene assigned.
- H2O + Taurochenodeoxycholate <-> Taurine + Chenodiol in the cytosol. chenodeoxycholoyltaurine amidohydrolase (EC 3.5.1.24, 3.5.1.74), no gene assigned.
- H2O + Glycochenodeoxycholate <-> Glycine + Chenodiol in the cytosol. Glycochenodeoxycholate amidohydrolase (EC 3.5.1.24), no gene assigned.
- H2O + Glycocholate <-> Glycine + Cholate in the cytosol. Glycocholate amidohydrolase (EC 3.5.1.24), no gene assigned.